Cardiolipin Biosynthesis CL(i-15:0/i-15:0/i-16:0/a-17:0) (PW599960)

Organism: Bos taurus
Category: Metabolic
Propagated by homology from PW451752

Reactions among these elements:
1. Dihydroxyacetone phosphate + NADH => Glycerol 3-phosphate + NAD; catalysed by Glycerol-3-phosphate dehydrogenase [NAD(+)], cytoplasmic (GPD1)
2. Isopentadecanoyl-CoA + Glycerol 3-phosphate => Coenzyme A + LysoPA(i-15:0/0:0); catalysed by Glycerol-3-phosphate acyltransferase

Proteins:
Glycerol-3-phosphate dehydrogenase [NAD(+)], cytoplasmic (GPD1, Q5EA88); Glycerol-3-phosphate dehydrogenase [NAD(+)], cytoplasmic (GPD1, Q2HJE6); Phosphatidate cytidylyltransferase 2 (CDS2, A0JNC1); CDP-diacylglycerol--glycerol-3-phosphate 3-phosphatidyltransferase, mitochondrial (PGS1, Q2KJ28); Glycerol-3-phosphate acyltransferase; 1-Acyl-sn-glycerol-3-phosphate acyltransferase epsilon; Phosphatidylglycerophosphatase and protein-tyrosine phosphatase 1; Cardiolipin synthase

Genes in the diagram:
GPAM, AGPAT4, PTPMT1, CRLS1

Metabolites:
CDP-DG(i-15:0/i-15:0); CDP-DG(i-16:0/a-17:0); Coenzyme A; Cytidine monophosphate; Cytidine triphosphate; Dihydroxyacetone phosphate; Glycerol 3-phosphate; Hydrogen Ion; Isopentadecanoyl-CoA; LysoPA(i-15:0/0:0); NAD; NADH; PA(i-15:0/i-15:0); PG(16:0/16:0); Phosphate; Pyrophosphate; Water

Description:
Cardiolipin (CL) is an important component of the inner mitochondrial membrane where it constitutes about 20% of the total lipid composition. It is essential for the optimal function of numerous enzymes that are involved in mitochondrial energy metabolism (Wikipedia). Cardiolipin biosynthesis occurs mainly in the mitochondria, but there also exists an alternative synthesis route for CDP-diacylglycerol that takes place in the endoplasmic reticulum. This second route may supplement this pathway. All membrane-localized enzymes are coloured dark green in the image. First, dihydroxyacetone phosphate (or glycerone phosphate) from glycolysis is used by the cytosolic enzyme glycerol-3-phosphate dehydrogenase [NAD(+)] to synthesize sn-glycerol 3-phosphate. Second, the mitochondrial outer membrane enzyme glycerol-3-phosphate acyltransferase esterifies an acyl-group to the sn-1 position of sn-glycerol 3-phosphate to form 1-acyl-sn-glycerol 3-phosphate (lysophosphatidic acid or LPA). Third, the enzyme 1-acyl-sn-glycerol-3-phosphate acyltransferase converts LPA into phosphatidic acid (PA or 1,2-diacyl-sn-glycerol 3-phosphate) by esterifying an acyl-group to the sn-2 position of the glycerol backbone. PA is then transferred to the inner mitochondrial membrane to continue cardiolipin synthesis. Fourth, magnesium-dependent phosphatidate cytidylyltransferase catalyzes the conversion of PA into CDP-diacylglycerol. Fifth, CDP-diacylglycerol--glycerol-3-phosphate 3-phosphatidyltransferase synthesizes phosphatidylglycerophosphate (PGP). Sixth, phosphatidylglycerophosphatase and protein-tyrosine phosphatase dephosphorylates PGP to form phosphatidylglycerol (PG). Last, cardiolipin synthase catalyzes the synthesis of cardiolipin by transferring a phosphatidyl group from a second CDP-diacylglycerol to PG. It requires a divalent metal cation cofactor.